A KEGG organism pathway
Organism: Alteromonas mediterranea 615 (Prokaryotes > Bacteria > other Gammaproteobacteria > Alteromonas)
Projected from a reference pathway through KEGG orthologs, so not all of it need apply to this organism.

[Reaction sequence 1 (genes listed for only part of it)]
1. Catechol => cis,cis-Muconate. Reaction R00817. No gene is listed for this step.
2. cis,cis-Muconate => (S)-5-Oxo-2,5-dihydrofuran-2-acetate. Reaction R06989. No gene is listed for this step.
3. (S)-5-Oxo-2,5-dihydrofuran-2-acetate <=> 2-Oxo-2,3-dihydrofuran-5-acetate (R06990, EC 5.3.3.4). Catalysed by muconolactone D-isomerase: I633_21761.
4. 2-Oxo-2,3-dihydrofuran-5-acetate => 3-Oxoadipate. 2-Oxo-2,3-dihydrofuran-5-acetate + H2O <=> 3-Oxoadipate (R02991, EC 3.1.1.24). Catalysed by 3-oxoadipate enol-lactonase: I633_21821.

[Further reactions]
* 2-Hydroxy-2,4-pentadienoate => 4-Hydroxy-2-oxopentanoate. 2-Hydroxy-2,4-pentadienoate + H2O <=> 4-Hydroxy-2-oxopentanoate (R02601, EC 4.2.1.80). Catalysed by 2-keto-4-pentenoate hydratase: I633_17185.
* 2-Carboxy-2,5-dihydro-5-oxofuran-2-acetate => 2-Oxo-2,3-dihydrofuran-5-acetate. 2-Carboxy-2,5-dihydro-5-oxofuran-2-acetate <=> 2-Oxo-2,3-dihydrofuran-5-acetate + CO2 (R03470, EC 4.1.1.44). Catalysed by 4-carboxymuconolactone decarboxylase: I633_12050.
* Phenol => 4-Hydroxybenzoate. 4-Hydroxybenzoate <=> Phenol + CO2 (R01238, EC 4.1.1.61). Catalysed by flavin prenyltransferase: I633_01195.
* epsilon-Caprolactone => 6-Hydroxyhexanoic acid. epsilon-Caprolactone + H2O <=> 6-Hydroxyhexanoic acid (R03751, EC 3.1.1.83). Catalysed by epsilon-lactone hydrolase: I633_19055.
* (4R,7R)-4-Isopropenyl-7-methyl-2-oxo-oxepanone => (3R)-6-Hydroxy-3-isopropenyl-heptanoate. (4R,7R)-4-Isopropenyl-7-methyl-2-oxo-oxepanone + H2O <=> (3R)-6-Hydroxy-3-isopropenyl-heptanoate (R06390, EC 3.1.1.83). Catalysed by epsilon-lactone hydrolase: I633_19055.
* 1-Hydroxymethylnaphthalene => 1-Naphthaldehyde. 1-Hydroxymethylnaphthalene + NAD+ <=> 1-Naphthaldehyde + NADH + H+ (R06917, EC 1.1.1.1). Catalysed by S-(hydroxymethyl)glutathione dehydrogenase / alcohol dehydrogenase: I633_15960.
* (2-Naphthyl)methanol => 2-Naphthaldehyde. (2-Naphthyl)methanol + NAD+ <=> 2-Naphthaldehyde + NADH + H+ (R06927, EC 1.1.1.1). Catalysed by S-(hydroxymethyl)glutathione dehydrogenase / alcohol dehydrogenase: I633_15960.

The pathway described above: Degradation of aromatic compounds - Alteromonas mediterranea 615
KEGG pathway amh01220
Class: Pathway map
